Phospholipid Biosynthesis CL(14:0/18:1(9Z)/17:0cycw7/14:0) (SMP0121376, PW122684)

Organism: Pseudomonas aeruginosa
Category: Metabolite Pathway / Metabolic
Propagated by homology from SMP0001064

Steps
1. Dihydroxyacetone phosphate + Hydrogen Ion + NADPH => NADP + Glycerol 3-phosphate; enzyme: glycerol-3-phosphate dehydrogenase (aerobic); EC 1.1.1.94
2. CDP-DG(17:0cycw7/14:0) + Glycerol 3-phosphate => Cytidine monophosphate + Hydrogen Ion + PGP(17:0cycw7/14:0); EC 2.7.8.5
3. Water + PGP(17:0cycw7/14:0) => PG(17:0cycw7/14:0) + Phosphate; enzyme: phosphatidylglycerophosphatase
4. PG(14:0/18:1(9Z)) + PG(17:0cycw7/14:0) => Glycerol + CL(14:0/18:1(9Z)/17:0cycw7/14:0); enzyme: cardiolipin synthase (clsA); EC 2.7.8.-
5. acyl-[acp] + Glycerol 3-phosphate => a holo-[acyl-carrier protein] + LPA(14:0/0:0); enzyme: Glycerol-3-phosphate acyltransferase (plsB); EC 2.3.1.15
6. LPA(14:0/0:0) + acyl-[acp] => a holo-[acyl-carrier protein] + PA(14:0/18:1(9Z)); EC 2.3.1.51
7. Cytidine triphosphate + Hydrogen Ion + PA(14:0/18:1(9Z)) => CDP-DG(14:0/18:1(9Z)) + Pyrophosphate
8. CDP-DG(14:0/18:1(9Z)) + L-Serine => Cytidine monophosphate + PS(14:0/18:1(9Z)) + Hydrogen Ion
9. PS(14:0/18:1(9Z)) + Hydrogen Ion => Carbon dioxide + PE(14:0/18:1(9Z)); enzyme: Phosphatidylserine decarboxylase proenzyme (psd)
10. PG(17:0cycw7/14:0) + PE(14:0/18:1(9Z)) => Ethanolamine + CL(14:0/18:1(9Z)/17:0cycw7/14:0)
11. Oleoyl-CoA + LPA(14:0/0:0) => Coenzyme A + PA(14:0/18:1(9Z))
12. Tetradecanoyl-CoA + Glycerol 3-phosphate => Coenzyme A + LPA(14:0/0:0); enzyme: Glycerol-3-phosphate acyltransferase (plsB)

Linked pathways
Glycolysis and Pyruvate Dehydrogenase (SMP0000807) via Dihydroxyacetone phosphate

Proteins
Cardiolipin synthase A (clsA, B7V5T6); acyl-[acp]; Phosphatidylserine decarboxylase proenzyme (psd, A6VD70); Glycerol-3-phosphate acyltransferase (plsB, B7V2U0)

Metabolites
CDP-DG(14:0/18:1(9Z)); CDP-DG(17:0cycw7/14:0); CL(14:0/18:1(9Z)/17:0cycw7/14:0); Carbon dioxide; Coenzyme A; Cytidine monophosphate; Cytidine triphosphate; Dihydroxyacetone phosphate; Ethanolamine; Glycerol; Glycerol 3-phosphate; Hydrogen Ion; L-Serine; LPA(14:0/0:0); NADP; NADPH; Oleoyl-CoA; PA(14:0/18:1(9Z)); PE(14:0/18:1(9Z)); PG(14:0/18:1(9Z)); PG(17:0cycw7/14:0); PGP(17:0cycw7/14:0); PS(14:0/18:1(9Z)); Phosphate; Pyrophosphate; Tetradecanoyl-CoA; Water; a holo-[acyl-carrier protein]

Summary
Phospholipids are membrane components in P. aeruginosa. All phospholipids contain sn-glycerol-3-phosphate esterified with fatty acids at the sn-1 and sn-2 positions. The reaction starts from a glycerone phosphate (dihydroxyacetone phosphate) produced in glycolysis. The glycerone phosphate is transformed into an sn-glycerol 3-phosphate (glycerol 3 phosphate) by NADPH-driven glycerol-3-phosphate dehydrogenase. sn-Glycerol 3-phosphate is transformed to a 1-acyl-sn-glycerol 3-phosphate (lysophosphatidic acid). This can be achieved by an sn-glycerol-3-phosphate acyltransferase that interacts either with a long-chain acyl-CoA or with an acyl-[acp]. The 1-acyl-sn-glycerol 3-phosphate is transformed into a 1,2-diacyl-sn-glycerol 3-phosphate (phosphatidic acid) through a 1-acylglycerol-3-phosphate O-acyltransferase. This compound is then converted into a CPD-diacylglycerol through a CTP phosphatidate cytididyltransferase. CPD-diacylglycerol can be transformed either into an L-1-phosphatidylserine or an L-1-phosphatidylglycerol-phosphate through a phosphatidylserine synthase or a phosphatidylglycerophosphate synthase, respectively. The L-1-phosphatidylserine transforms into L-1-phosphatidylethanolamine through a phosphatidylserine decarboxylase. On the other hand, L-1-phosphatidylglycerol-phosphate gets transformed into an L-1-phosphatidyl-glycerol through a phosphatidylglycerophosphatase. These 2 products combine to produce a cardiolipin and an ethanolamine. The L-1 phosphatidyl-glycerol can also interact with cardiolipin synthase resulting in a glycerol and a cardiolipin.

References
PMID 17038190, PMID 28767643, PMID 8654980, PMID 10984043, PMID 19047519